One subsystem of AGORA2 Escherichia coli 99 1805, a genome-scale metabolic model of Escherichia coli 99 1805, version 2.01: 30 reactions and 40 genes.

- L-homoserine + Succinyl-CoA => CoA + O-Succinyl-L-homoserine in the cytosol. homoserine O-succinyltransferase (EC 2.3.1.46), encoded by 1005436.3.4611.peg.
- L-cysteine + O-Succinyl-L-homoserine <=> L-cystathionine + H+ + Succinate in the cytosol. O-succinylhomoserine lyase reversible (EC 4.2.99.9), encoded by BC69_RS23320 or WP_001301705.1.
- L-cystathionine + H2O => L-homocysteine + Ammonium + Pyruvate in the cytosol. cystathionine b-lyase (EC 4.4.1.8), encoded by BC69_RS18045 or WP_001302355.1.
- S-Adenosyl-L-homocysteine + H2O <=> Adenosine + L-homocysteine in the cytosol. Adenosylhomocysteinase (EC 3.3.1.1), encoded by WP_000891621.1.
- L-homocysteine + L-serine => L-cystathionine + H2O in the cytosol. Cystathionine Beta-Synthase (EC 4.2.1.22), encoded by 1005436.3.2933_5.peg or 1005436.3.2940_7.peg.
- 5-Methyltetrahydrofolate + L-homocysteine => H+ + L-methionine + 5,6,7,8-Tetrahydrofolate in the cytosol. Methionine Synthase (EC 2.1.1.13), encoded by 1005436.3.4617.peg.
- ATP + H2O + L-methionine => S-Adenosyl-L-methionine + phosphate + Diphosphate in the cytosol. Methionine Adenosyltransferase (EC 2.5.1.6), encoded by BC69_RS17740.
- 5 Methyltetrahydropteroyltri L glutamate + S-Adenosyl-L-homocysteine + H+ <=> S-Adenosyl-L-methionine + Tetrahydropteroyltri L glutamate in the cytosol. Methyltransferase (EC 2.1.1.-), encoded by BC69_RS22690 or WP_000153906.1.
- S-Adenosyl-L-methionine + (S)-Coclaurine <=> S-Adenosyl-L-homocysteine + H+ + (S)-N-Methylcoclaurine in the cytosol. S-adenosyl-L-methionine:(S)-coclaurine-N-methyltransferase, encoded by BC69_RS09530 or WP_001286577.1.
- S-Adenosyl-L-homocysteine + H2O <=> Adenine + S-Ribosyl-L-homocysteine in the cytosol. S-adenosylhomocysteine nucleosidase reversible (EC 3.2.2.9), encoded by BC69_RS01265 and BC69_RS01265.
- S-Ribosyl-L-homocysteine => 4,5-dihydroxy-2,3-pentanedione + L-homocysteine in the cytosol. S-ribosylhomocysteine cleavage enzyme (EC 4.4.1.21), encoded by BC69_RS16410 or WP_001130215.1.
- 5 Methyltetrahydropteroyltri L glutamate + L-homocysteine => L-methionine + Tetrahydropteroyltri L glutamate in the cytosol. 5 methyltetrahydropteroyltriglutamate homocysteine S methyltransferase (EC 2.1.1.14), encoded by 1005436.3.4427_18.peg.
- H2O + L-methionine => 2-Oxobutanoate + Methanethiol + Ammonium in the cytosol. methionine g lyase (EC 4.4.1.11), encoded by BC69_RS11845.
- H2O + O-Succinyl-L-homoserine <=> 2-Oxobutanoate + H+ + Ammonium + Succinate in the cytosol. O-succinylhomoserine lyase (elimination), reversible (EC 4.2.99.9), encoded by BC69_RS23320 or WP_001301705.1.
- L-methionine <=> 2-Aminobut-2-enoate + Methanethiol in the cytosol. L-methionine methanethiol-lyase, encoded by BC69_RS11845.
- L-Methionine Sulfoxide + Reduced thioredoxin <=> H2O + L-methionine + Oxidized thioredoxin in the cytosol. L-methionine-S-oxide reductase, reversible (EC 1.8.4.13, 1.8.4.14), encoded by BC69_RS24800.
- O-Acetyl-L-serine + Reduced thioredoxin + thiosulfate(2-) <=> Acetate + L-cysteine + H+ + Sulfite + Oxidized thioredoxin in the cytosol. cysteine synthase (Thiosulfate) (EC 2.5.1.47), encoded by BC69_RS15135.
- L-cysteine + H2O => Hydrogen sulfide + Ammonium + Pyruvate in the cytosol. Cysteine Desulfhydrase (EC 4.4.1.1), encoded by WP_001302355.1 or BC69_RS18045.
- O-Acetyl-L-serine + Hydrogen sulfide => Acetate + L-cysteine + H+ in the cytosol. cysteine synthase (EC 2.5.1.47), encoded by 1005436.3.2933_5.peg or 1005436.3.2940_7.peg.
- 2-Oxoglutarate + L-cysteine <=> L-glutamate + 3-mercaptopyruvate in the cytosol. Cysteine Transaminase (EC 2.6.1.1, 2.6.1.3), encoded by WP_000612040.1.
- 2-keto-4-methylthiobutyrate + L-glutamate => 2-Oxoglutarate + L-methionine in the cytosol. 2-keto-4-methylthiobutyrate transamination (EC 2.6.1.5, 2.6.1.57), encoded by BC69_RS03575.
- 3-mercaptopyruvate + Sulfite => Pyruvate + thiosulfate(2-) in the cytosol. 3-Mercaptopyruvate:Cyanide Sulfurtransferase (EC 2.8.1.2), encoded by BC69_RS04610 or WP_000951206.1.
- 3-Sulfolactate <=> H+ + Pyruvate + Sulfite in the cytosol. 3-sulfolactate bisulfite-lyase, encoded by BC69_RS10245 or WP_001237796.1.
- 3-Mercaptolactate + NAD+ <=> H+ + 3-mercaptopyruvate + NADH in the cytosol. 3-Mercaptolactate:NAD+ Oxidoreductase (EC 1.1.1.27), encoded by BC69_RS21205.
- hydrogen cyanide + 3-mercaptopyruvate => H+ + Pyruvate + thiocyanate in the cytosol. 3-Mercaptopyruvate Sulfurtransferase (EC 2.8.1.2), encoded by WP_000951206.1 or BC69_RS04610.
- O-Acetyl-L-homoserine + L-cysteine => Acetate + L-cystathionine + H+ in the cytosol. O-Acetyl-L-homoserine succinate-lyase (adding cysteine) (EC 2.5.1.48), encoded by 1005436.3.4546.peg.
- 3 S-Adenosyl-L-methionine <=> 3 5-Methylthioadenosine + 4 H+ + Nicotianamine in the cytosol. S-adenosyl-L-methionine:S-adenosyl-L-methionine 3-amino-3-carboxypropyltransferase, encoded by BC69_RS15135.
- Phosphoadenosine phosphosulfate + Reduced thioredoxin => 2 H+ + adenosine 3,5-bismonophosphate(4-) + Sulfite + Oxidized thioredoxin in the cytosol. RE3009C, encoded by (BC69_RS16785 and unknown gene) or (WP_000534648.1 or WP_000526515.1).
- Acetyl-CoA + L-serine => O-Acetyl-L-serine + CoA in the cytosol. Serine acetyltransferase (EC 2.3.1.30), encoded by 1005436.3.2280_1.peg or 1005436.3.4157_1.peg or 1005436.3.444_4.peg.
- L-serine => Ammonium + Pyruvate in the cytosol. L-Serine Ammonia-Lyase Ec:4.3.1.17, encoded by (WP_000624305.1 or WP_000622103.1) or ((BC69_RS11115 or BC69_RS16980 or BC69_RS18565) and (BC69_RS16980 or BC69_RS18565 or BC69_RS11115)).

Genes: BC69_RS22690, WP_000153906.1, WP_000891621.1, BC69_RS01265, BC69_RS09530, WP_001286577.1, BC69_RS15135, WP_001302355.1, BC69_RS18045, 1005436.3.2933_5.peg, 1005436.3.2940_7.peg, WP_000612040.1, BC69_RS04610, WP_000951206.1, 1005436.3.4611.peg, BC69_RS21205, BC69_RS17740, 1005436.3.4546.peg, BC69_RS11845, 1005436.3.4617.peg, BC69_RS24800, 1005436.3.4427_18.peg, BC69_RS16785, WP_000534648.1, WP_000526515.1, BC69_RS16410, WP_001130215.1, 1005436.3.2280_1.peg, 1005436.3.4157_1.peg, 1005436.3.444_4.peg, BC69_RS23320, WP_001301705.1, BC69_RS10245, WP_001237796.1, BC69_RS03575, WP_000624305.1, WP_000622103.1, BC69_RS11115, BC69_RS16980, BC69_RS18565

Subsystem: Methionine and cysteine metabolism